One subsystem of 552398.0 (lanl/friendlyNets), a genome-scale metabolic model of Ruminococcaceae bacterium D16: 93 reactions and 102 genes.
The model file names no subsystems; reactions are grouped by the subsystem or pathway that their identifiers have in BiGG, VMH, KEGG or MetaCyc, so a group may be only a fragment of its pathway.

1. Transport of dicarboxylates, extracellular, EC 2.A.56.-.-
   H+ [extracellular space] + Fumarate [extracellular space] <=> Fumarate [cytosol] + H+ [cytosol]
   Genes: EGJ45454.1

2. D-galactose transport via ABC system
   Galactose [extracellular space] + H2O [cytosol] + ATP [cytosol] => Galactose [cytosol] + ADP [cytosol] + Phosphate [cytosol] + H+ [cytosol]
   Genes: EGJ47549.1 or EGJ47548.1 or EGJ47547.1

3. Transport of succinate, extracellular, EC 2.A.56.-.-
   Succinate [extracellular space] + H+ [extracellular space] <=> Succinate [cytosol] + H+ [cytosol]
   Genes: EGJ45454.1

4. Lead (Pb+2) ABC transporter
   Pb [cytosol] + H2O [cytosol] + ATP [cytosol] => Pb [extracellular space] + ADP [cytosol] + Phosphate [cytosol] + H+ [cytosol]
   Genes: EGJ48002.2 or EGJ46128.1 or EGJ48357.1 or EGJ47999.2 or EGJ48001.1

5. phosphate ABC transporter permease protein
   PPi [cytosol] + H+ [cytosol] => PPi [extracellular space] + H+ [extracellular space]
   Genes: EGJ46652.2

6. salicin transport via PEP:Pyr PTS
   Salicin [extracellular space] + Phosphoenolpyruvate [cytosol] <=> Salicin-6P [cytosol] + Pyruvate [cytosol]
   Genes: EGJ48232.1

7. D-glucosamine transport via PEP:Pyr PTS
   GLUM [extracellular space] + Phosphoenolpyruvate [cytosol] <=> D-Glucosamine phosphate [cytosol] + Pyruvate [cytosol]
   Genes: EGJ48232.1

8. D-fructose transport via PEP:Pyr PTS
   D-Fructose [extracellular space] + Phosphoenolpyruvate [cytosol] <=> D-fructose-1-phosphate [cytosol] + Pyruvate [cytosol]
   Genes: EGJ48360.1 or EGJ48360.1 or EGJ48232.1 or EGJ48360.1

9. mannitol transport via PEP:Pyr PTS
   D-Mannitol [extracellular space] + Phosphoenolpyruvate [cytosol] <=> D-mannitol-1-phosphate [cytosol] + Pyruvate [cytosol]
   Genes: EGJ48232.1

10. maltose transport via PEP:Pyr PTS
   Maltose [extracellular space] + Phosphoenolpyruvate [cytosol] <=> maltose-6-phosphate [cytosol] + Pyruvate [cytosol]
   Genes: EGJ48232.1

11. sucrose transport via PEP:Pyr PTS
   Sucrose [extracellular space] + Phosphoenolpyruvate [cytosol] <=> 6-Phosphosucrose [cytosol] + Pyruvate [cytosol]
   Genes: EGJ48232.1

12. Galactitol transport via PEP:Pyr PTS
   Dulcose [extracellular space] + Phosphoenolpyruvate [cytosol] <=> Galactitol 1-phosphate [cytosol] + Pyruvate [cytosol]
   Genes: EGJ48232.1

13. N-Acetyl-D-glucosamine transport via PEP:Pyr PTS
   N-Acetyl-D-glucosamine [extracellular space] + Phosphoenolpyruvate [cytosol] <=> Pyruvate [cytosol] + N-Acetyl-D-glucosamine 6-phosphate [cytosol]
   Genes: EGJ48232.1

14. arbutin transport via PEP:Pyr PTS
   Ursin [extracellular space] + Phosphoenolpyruvate [cytosol] <=> Arbutin-6P [cytosol] + Pyruvate [cytosol]
   Genes: EGJ48232.1

15. D-sorbitol transport via PEP:Pyr PTS (periplasm)
   Sorbitol [extracellular space] + Phosphoenolpyruvate [cytosol] <=> Sorbitol 6-phosphate [cytosol] + Pyruvate [cytosol]
   Genes: EGJ48232.1

16. D-mannose transport via PEP:Pyr PTS
   D-Mannose [extracellular space] + Phosphoenolpyruvate [cytosol] <=> D-mannose-6-phosphate [cytosol] + Pyruvate [cytosol]
   Genes: EGJ48232.1

17. D-glucose transport via PEP:Pyr PTS
   D-Glucose [extracellular space] + Phosphoenolpyruvate [cytosol] <=> D-glucose-6-phosphate [cytosol] + Pyruvate [cytosol]
   Genes: EGJ48232.1 or EGJ48233.1 or EGJ48235.1

18. trehalose transport via PEP:Pyr PTS
   TRHL [extracellular space] + Phosphoenolpyruvate [cytosol] <=> Trehalose 6-phosphate [cytosol] + Pyruvate [cytosol]
   Genes: EGJ48232.1

19. Na+/Proline-L symporter
   L-Proline [extracellular space] + Na+ [extracellular space] <=> L-Proline [cytosol] + Na+ [cytosol]
   Genes: EGJ45465.1 or EGJ46203.2 or EGJ46521.1

20. Cadmium-translocating P-type ATPase, EC 3.6.3.3, 3.6.3.46, 3.A.3.-.-
   Cd2+ [cytosol] + H2O [cytosol] + ATP [cytosol] => Cd2+ [extracellular space] + ADP [cytosol] + Phosphate [cytosol] + H+ [cytosol]
   Genes: EGJ48002.2 or EGJ46128.1 or EGJ48357.1 or EGJ47999.2 or EGJ48001.1

21. Cob(1)alamin transport via ABC system (periplasm), EC 3.6.3.33
   Cbl [extracellular space] + H2O [cytosol] + ATP [cytosol] => Cbl [cytosol] + ADP [cytosol] + Phosphate [cytosol] + H+ [cytosol]
   Genes: EGJ47853.2 or EGJ47878.1 or EGJ47854.1 or EGJ47879.1 or EGJ47880.2

22. ATP phosphohydrolase (glycerol-3-phosphate-importing), EC 3.6.3.20, 7.6.2.j
   Glycerol-3-phosphate [extracellular space] + H2O [cytosol] + ATP [cytosol] => ADP [cytosol] + Phosphate [cytosol] + H+ [cytosol] + Glycerol-3-phosphate [cytosol]
   Genes: EGJ46497.1 or EGJ46494.1

23. Na+/glutamate symport
   L-Glutamate [extracellular space] + Na+ [extracellular space] <=> L-Glutamate [cytosol] + Na+ [cytosol]
   Genes: EGJ45746.1 or EGJ47363.1 or EGJ46646.2 or EGJ45449.2

24. GLUt2
   L-Glutamate [extracellular space] + H+ [extracellular space] <=> L-Glutamate [cytosol] + H+ [cytosol]
   Genes: EGJ45746.1 or EGJ45449.2

25. nonpolar-amino-acid-transporting ATPase, EC 3.6.3.22
   L-Leucine [extracellular space] + H2O [cytosol] + ATP [cytosol] => L-Leucine [cytosol] + ADP [cytosol] + Phosphate [cytosol] + H+ [cytosol]
   Genes: EGJ46667.1 or EGJ46155.1 or EGJ46666.1 or EQN61051.1 or EGJ46158.1 or EGJ46156.1 or EGJ46668.2 or EGJ46157.1

26. Branched chain amino acid:H+ symporter (Leucine)
   H+ [extracellular space] + L-Leucine [extracellular space] <=> H+ [cytosol] + L-Leucine [cytosol]
   Genes: EGJ48254.1 or EGJ48253.1

27. chromate transport out via proton antiport, EC 2.A.51.-.-
   chromate [cytosol] + H+ [extracellular space] <=> chromate [extracellular space] + H+ [cytosol]
   Genes: EGJ47252.1 or EGJ48301.1 or EGJ46931.1 or EGJ48300.2

28. arginine/ornithine antiporter (periplasm)
   L-Arginine [extracellular space] + Ornithine [cytosol] <=> Ornithine [extracellular space] + L-Arginine [cytosol]
   Genes: EGJ45969.1 or EGJ46973.1

29. potassium irreversible transport via proton symporter, EC 2.A.37.-.-
   K+ [extracellular space] + H+ [extracellular space] <=> K+ [cytosol] + H+ [cytosol]
   Genes: EGJ46677.2 or EGJ46678.1

30. NMN permease (periplasm)
   Nicotinamide ribonucleotide [extracellular space] <=> Nicotinamide ribonucleotide [cytosol]
   Genes: EGJ46482.2

31. phosphate-transporting ATPase, EC 3.6.3.27, 3.A.1.7.-, 7.3.2.1
   Phosphate [extracellular space] + H2O [cytosol] + ATP [cytosol] => ADP [cytosol] + 2 Phosphate [cytosol] + H+ [cytosol]
   Genes: EGJ48286.2 or EGJ48287.2 or EGJ48284.1 or EGJ47632.1 or EGJ46376.1 or EGJ46720.1 or EGJ45742.1 or EGJ45916.2 or EGJ45656.1 or EGJ47631.1 or EGJ48285.1

32. Transport of citrate, extracellular, EC 2.A.1.6.-
   Citrate [extracellular space] + H+ [extracellular space] <=> Citrate [cytosol] + H+ [cytosol]
   Genes: EGJ45863.2

33. Branched chain amino acid:H+ symporter (Isoleucine)
   L-Isoleucine [extracellular space] + H+ [extracellular space] <=> H+ [cytosol] + L-Isoleucine [cytosol]
   Genes: EGJ48254.1 or EGJ48253.1

34. spermidine transport via ABC system, EC 3.6.3.31
   Spermidine [extracellular space] + H2O [cytosol] + ATP [cytosol] => Spermidine [cytosol] + ADP [cytosol] + Phosphate [cytosol] + H+ [cytosol]
   Genes: EGJ47207.1 or EGJ47208.1 or EGJ47484.1

35. D-xylose transport in via proton symport
   Xylose [extracellular space] + H+ [extracellular space] <=> Xylose [cytosol] + H+ [cytosol]
   Genes: EGJ46883.1

36. Aspartate-H+ symport
   L-Aspartate [extracellular space] + H+ [extracellular space] <=> L-Aspartate [cytosol] + H+ [cytosol]
   Genes: EGJ45746.1 or EGJ45449.2

37. L-alanine transport in via proton symport
   L-Alanine [extracellular space] + H+ [extracellular space] <=> L-Alanine [cytosol] + H+ [cytosol]
   Genes: EGJ45621.1 or EGJ46195.1

38. Alanine-Sodium symporter
   L-Alanine [extracellular space] + Na+ [extracellular space] <=> L-Alanine [cytosol] + Na+ [cytosol]
   Genes: EGJ45621.1 or EGJ46195.1

39. putrescine transport via ABC system, EC 3.6.3.31
   Putrescine [extracellular space] + H2O [cytosol] + ATP [cytosol] => Putrescine [cytosol] + ADP [cytosol] + Phosphate [cytosol] + H+ [cytosol]
   Genes: EGJ47207.1 or EGJ47208.1 or EGJ47484.1

40. Xanthine ion-coupled transport, EC 2.A.40.-.-
   XAN [extracellular space] + H+ [extracellular space] <=> H+ [cytosol] + XAN [cytosol]
   Genes: EGJ47856.1

41. NADH dehydrogenase (ubiquinone-8 & 3.5 protons), EC 1.6.5.3
   NADH [cytosol] + 4.5 H+ [cytosol] + Ubiquinone-8 [cytosol] <=> NAD [cytosol] + 3.5 H+ [extracellular space] + Ubiquinol-8 [cytosol]
   Genes: EGJ48123.2 and EGJ48121.1

42. allantoin transport in via proton symport
   Allantoin [extracellular space] + H+ [extracellular space] <=> Allantoin [cytosol] + H+ [cytosol]
   Genes: EGJ47555.1

43. riboflavin transport in via proton symport
   Riboflavin [extracellular space] + H+ [extracellular space] <=> H+ [cytosol] + Riboflavin [cytosol]
   Genes: EGJ46649.2

44. L-arabinose transport via ABC system
   L-Arabinose [extracellular space] + H2O [cytosol] + ATP [cytosol] => L-Arabinose [cytosol] + ADP [cytosol] + Phosphate [cytosol] + H+ [cytosol]
   Genes: EGJ46249.1 or EGJ46250.1 or EGJ46248.1

45. ATP phosphohydrolase (vitamin B12-importing), EC 3.6.3.33
   Vitamin B12r [extracellular space] + H2O [cytosol] + ATP [cytosol] => Vitamin B12r [cytosol] + ADP [cytosol] + Phosphate [cytosol] + H+ [cytosol]
   Genes: EGJ47880.2

46. D-alanine transport via proton symport, EC 2.A.3.1.-
   D-Alanine [extracellular space] + H+ [extracellular space] <=> H+ [cytosol] + D-Alanine [cytosol]
   Genes: EGJ45621.1 or EGJ46195.1

47. cytosine transport in via proton symport
   Cytosine [extracellular space] + H+ [extracellular space] <=> H+ [cytosol] + Cytosine [cytosol]
   Genes: EGJ47555.1

48. glycine transport in via sodium symport (periplasm)
   Glycine [extracellular space] + Na+ [extracellular space] <=> Glycine [cytosol] + Na+ [cytosol]
   Genes: EGJ47575.2 or EGJ47276.1

49. K(+)-importing ATPase, EC 3.6.3.10, 3.6.3.12, 7.2.2.d
   H2O [cytosol] + ATP [cytosol] + K+ [extracellular space] => ADP [cytosol] + Phosphate [cytosol] + H+ [cytosol] + K+ [cytosol]
   Genes: EGJ45666.1 or EGJ45667.1 or EGJ45668.1

50. Thiamine transporter
   Thiamin [extracellular space] + H+ [extracellular space] <=> Thiamin [cytosol] + H+ [cytosol]
   Genes: EGJ47555.1

51. iron (II) transport via diffusion (extracellular to periplasm)
   Fe2+ [cytosol] <=> Fe2+ [extracellular space]
   Genes: EGJ47449.1 or EGJ46007.2

52. monosaccharide-transporting ATPase, EC 3.6.3.17
   Thyminose [extracellular space] + H2O [cytosol] + ATP [cytosol] => Thyminose [cytosol] + ADP [cytosol] + Phosphate [cytosol] + H+ [cytosol]
   Genes: EGJ46894.1

53. Maltose-ABC transport, EC 3.6.3.18, 3.6.3.19, 3.A.1.1.-
   H2O [cytosol] + ATP [cytosol] + Maltose [extracellular space] => ADP [cytosol] + Phosphate [cytosol] + H+ [cytosol] + Maltose [cytosol]
   Genes: EGJ47416.1 or EGJ46495.1 or EGJ46759.1 or EGJ47222.1

54. Inorganic phosphate transporter, EC 2.A.20.-.-
   Phosphate [cytosol] + H+ [cytosol] => Phosphate [extracellular space] + H+ [extracellular space]
   Genes: EGJ46652.2

55. Proton sodium antiport
   H+ [cytosol] + Na+ [extracellular space] <=> H+ [extracellular space] + Na+ [cytosol]
   Genes: ((EGJ46513.1 or EGJ48034.1 or EGJ46814.1) and (EGJ46717.2 or EGJ47271.1)) or EGJ46717.2 or EGJ47271.1

56. cobalt (Co+2) transport via diffusion (extracellular to periplasm)
   Co2+ [cytosol] <=> Co2+ [extracellular space]
   Genes: EGJ46528.2

57. Nitrate reductase (Ubiquinol-8) (periplasm), EC 1.7.99.4
   Nitrate [cytosol] + 2 H+ [cytosol] + Ubiquinol-8 [cytosol] => Nitrite [cytosol] + H2O [cytosol] + 2 H+ [extracellular space] + Ubiquinone-8 [cytosol]
   Genes: EGJ47380.1

58. Nitrate reductase cytochrome-c type (2 protons translocated)
   Cytochrome-C-red [cytosol] + 3 H+ [extracellular space] + Nitrate [cytosol] <=> Cytochrome-C-ox [cytosol] + H2O [cytosol] + Nitrite [cytosol]
   Genes: EGJ47380.1

59. Mercury (Hg+2) ABC transporter (periplasm)
   Hg2+ [cytosol] + H2O [cytosol] + ATP [cytosol] => Hg2+ [extracellular space] + ADP [cytosol] + Phosphate [cytosol] + H+ [cytosol]
   Genes: EGJ48002.2 or EGJ46128.1 or EGJ48357.1 or EGJ47999.2 or EGJ48001.1

60. ethanolamine transport in/out via proton symport, EC 2.A.3.5.-
   Aminoethanol [extracellular space] + H+ [extracellular space] <=> H+ [cytosol] + Aminoethanol [cytosol]
   Genes: EGJ46201.2

61. phosphate transport in/out via three Na+ symporter, EC 2.A.58.-.-
   Phosphate [extracellular space] + 3 Na+ [extracellular space] <=> Phosphate [cytosol] + 3 Na+ [cytosol]
   Genes: EGJ46410.2

62. sulfate transport in via proton symport, EC 2.A.53.-.-
   Sulfate [extracellular space] + H+ [extracellular space] <=> Sulfate [cytosol] + H+ [cytosol]
   Genes: EGJ47803.2

63. nonpolar-amino-acid-transporting ATPase, EC 3.6.3.22
   H2O [cytosol] + ATP [cytosol] + L-Isoleucine [extracellular space] => ADP [cytosol] + Phosphate [cytosol] + H+ [cytosol] + L-Isoleucine [cytosol]
   Genes: EGJ46667.1 or EGJ46155.1 or EGJ46666.1 or EQN61051.1 or EGJ46158.1 or EGJ46156.1 or EGJ46668.2 or EGJ46157.1

64. Biotin ABC transporter
   BIOT [extracellular space] + H2O [cytosol] + ATP [cytosol] => ADP [cytosol] + Phosphate [cytosol] + H+ [cytosol] + BIOT [cytosol]
   Genes: EGJ46743.2 or EGJ45545.2 or EGJ46834.2

65. Vitamin ABC transport
   Vitamin B12 [extracellular space] + H2O [cytosol] + ATP [cytosol] => Vitamin B12 [cytosol] + ADP [cytosol] + Phosphate [cytosol] + H+ [cytosol]
   Genes: EGJ47880.2 or EGJ47853.2 or EGJ47878.1 or EGJ47854.1 or EGJ47879.1

66. L-valine transport in via proton symport
   L-Valine [extracellular space] + H+ [extracellular space] <=> H+ [cytosol] + L-Valine [cytosol]
   Genes: EGJ48254.1 or EGJ48253.1

67. Uracil permease, EC 2.A.40.-.-
   Uracil [extracellular space] + H+ [extracellular space] <=> H+ [cytosol] + Uracil [cytosol]
   Genes: EGJ46802.1 or EGJ47856.1 or EGJ47555.1

68. nonpolar-amino-acid-transporting ATPase, EC 3.6.3.22
   H2O [cytosol] + ATP [cytosol] + L-Valine [extracellular space] => ADP [cytosol] + Phosphate [cytosol] + H+ [cytosol] + L-Valine [cytosol]
   Genes: EGJ46667.1 or EGJ46155.1 or EGJ46666.1 or EQN61051.1 or EGJ46158.1 or EGJ46156.1 or EGJ46668.2 or EGJ46157.1

69. L-lysine transport out via proton antiport reversible
   L-Lysine [cytosol] + H+ [extracellular space] <=> L-Lysine [extracellular space] + H+ [cytosol]
   Genes: EGJ48185.2

70. ATP phosphohydrolase (disaccharide-importing), EC 3.6.3.18
   H2O [cytosol] + ATP [cytosol] + Sucrose [extracellular space] => ADP [cytosol] + Phosphate [cytosol] + H+ [cytosol] + Sucrose [cytosol]
   Genes: EGJ47221.1

71. 2-Aminoethylphosphonate transport via ABC system
   Ciliatine [extracellular space] + H2O [cytosol] + ATP [cytosol] => Ciliatine [cytosol] + ADP [cytosol] + Phosphate [cytosol] + H+ [cytosol]
   Genes: EGJ47466.1

72. Adenosylcobalamin transport via ABC system (periplasm), EC 3.6.3.33
   Calomide [extracellular space] + H2O [cytosol] + ATP [cytosol] => ADP [cytosol] + Phosphate [cytosol] + H+ [cytosol] + Calomide [cytosol]
   Genes: EGJ47880.2 or EGJ47853.2 or EGJ47878.1 or EGJ47854.1 or EGJ47879.1

73. H2Ot5
   H2O [cytosol] => H2O [extracellular space]

74. ATP phosphohydrolase (ferric-ion-transporting), EC 3.6.3.30, 7.2.2.e
   fe3 [extracellular space] + H2O [cytosol] + ATP [cytosol] => fe3 [cytosol] + ADP [cytosol] + Phosphate [cytosol] + H+ [cytosol]

75. CO2 transporter via diffusion
   CO2 [extracellular space] <=> CO2 [cytosol]

76. calcium transport in/out via proton antiporter, EC 2.A.19.-.-
   Ca2+ [extracellular space] + H+ [cytosol] => Ca2+ [cytosol] + H+ [extracellular space]

77. Heme transport via ABC system
   H2O [cytosol] + ATP [cytosol] + Heme [extracellular space] => ADP [cytosol] + Phosphate [cytosol] + Heme [cytosol] + H+ [cytosol]

78. ZN2t4
   Zn2+ [extracellular space] + H+ [cytosol] + K+ [cytosol] => Zn2+ [cytosol] + H+ [extracellular space] + K+ [extracellular space]

79. manganese transport in via proton symport, EC 2.A.55.-.-
   Mn2+ [extracellular space] + H+ [extracellular space] => Mn2+ [cytosol] + H+ [cytosol]

80. folate transport via proton simport
   H+ [extracellular space] + Folate [extracellular space] => H+ [cytosol] + Folate [cytosol]

81. 1,2 diacylglycerol transport via flipping (periplasm to cytoplasm, n-C18:0)
   1,2-Diacyl-sn-glycerol dioctadecanoyl [extracellular space] => 1,2-Diacyl-sn-glycerol dioctadecanoyl [cytosol]

82. Reduced glutathione via ABC system (periplasm), EC 7.4.2.i
   H2O [cytosol] + ATP [cytosol] + GSH [extracellular space] => ADP [cytosol] + Phosphate [cytosol] + GSH [cytosol] + H+ [cytosol]

83. Chloride/proton antiport
   H+ [cytosol] + 2 Cl- [extracellular space] => H+ [extracellular space] + 2 Cl- [cytosol]

84. TRANS-RXNBWI-115525
   H+ [cytosol] + fe3 [extracellular space] => H+ [extracellular space] + fe3 [cytosol]

85. Copper transport via ABC system
   Cu2+ [extracellular space] + H2O [cytosol] + ATP [cytosol] => Cu2+ [cytosol] + ADP [cytosol] + Phosphate [cytosol] + H+ [cytosol]
   Genes: EGJ48002.2 or EGJ46128.1 or EGJ48357.1 or EGJ47999.2 or EGJ48001.1

86. Copper-transporting ATPase, EC 3.6.3.-, 3.6.3.4, 3.A.3.-.-
   H2O [cytosol] + ATP [cytosol] + Cu2+ [cytosol] => ADP [cytosol] + Phosphate [cytosol] + Cu2+ [extracellular space] + H+ [cytosol]
   Genes: EGJ48002.2 or EGJ46128.1 or EGJ48357.1 or EGJ47999.2 or EGJ48001.1

87. monosaccharide-transporting ATPase, EC 3.6.3.17
   D-Ribose [extracellular space] + H2O [cytosol] + ATP [cytosol] => D-Ribose [cytosol] + ADP [cytosol] + Phosphate [cytosol] + H+ [cytosol]
   Genes: EGJ46894.1

88. D-ribose transport out via ABC system, EC 3.A.1.2.-
   H2O [cytosol] + ATP [cytosol] + D-Ribose [cytosol] => ADP [cytosol] + Phosphate [cytosol] + H+ [cytosol] + D-Ribose [extracellular space]
   Genes: EGJ46894.1

89. magnesium transport in/out via permease (no H+), EC 1.A.35.-.-
   Mg [cytosol] <=> Mg [extracellular space]
   Genes: EGJ46528.2

90. Mg2+-importing ATPase, EC 3.6.3.2, 7.2.2.m
   H2O [cytosol] + ATP [cytosol] + Mg [extracellular space] => ADP [cytosol] + Phosphate [cytosol] + H+ [cytosol] + Mg [cytosol]

91. magnesium (Mg+2) transport in/out via proton antiport (periplasm)
   2 H+ [cytosol] + Mg [extracellular space] => 2 H+ [extracellular space] + Mg [cytosol]

92. cytochrome-aa oxidase (2 protons translocated)
   cytochrome-aa-red [cytosol] + 0.5 O2 [cytosol] + 4 H+ [cytosol] => cytochrome-aa-ox [cytosol] + H2O [cytosol] + 2 H+ [extracellular space]

93. cytochrome-aa reductase (menaquinol: 2 protons)
   Menaquinol 8 [cytosol] + cytochrome-aa-ox [cytosol] => 2 H+ [extracellular space] + Menaquinone 8 [cytosol] + cytochrome-aa-red [cytosol]

Genes: EGJ45454.1, EGJ47549.1, EGJ47548.1, EGJ47547.1, EGJ48002.2, EGJ46128.1, EGJ48357.1, EGJ47999.2, EGJ48001.1, EGJ46652.2, EGJ48232.1, EGJ45465.1, EGJ46203.2, EGJ46521.1, EGJ47853.2, EGJ47878.1, EGJ47854.1, EGJ47879.1, EGJ47880.2, EGJ48360.1, EGJ46497.1, EGJ46494.1, EGJ45746.1, EGJ47363.1, EGJ46646.2, EGJ45449.2, EGJ46667.1, EGJ46155.1, EGJ46666.1, EQN61051.1, EGJ46158.1, EGJ46156.1, EGJ46668.2, EGJ46157.1, EGJ48254.1, EGJ48253.1, EGJ47252.1, EGJ48301.1, EGJ46931.1, EGJ48300.2, EGJ45969.1, EGJ46973.1, EGJ46677.2, EGJ46678.1, EGJ46482.2, EGJ48286.2, EGJ48287.2, EGJ48284.1, EGJ47632.1, EGJ46376.1, EGJ46720.1, EGJ45742.1, EGJ45916.2, EGJ45656.1, EGJ47631.1, EGJ48285.1, EGJ45863.2, EGJ47207.1, EGJ47208.1, EGJ47484.1, EGJ46883.1, EGJ45621.1, EGJ46195.1, EGJ47856.1, EGJ48123.2, EGJ48121.1, EGJ47555.1, EGJ46649.2, EGJ46249.1, EGJ46250.1, EGJ46248.1, EGJ47575.2, EGJ47276.1, EGJ45666.1, EGJ45667.1, EGJ45668.1, EGJ47449.1, EGJ46007.2, EGJ46894.1, EGJ47416.1, EGJ46495.1, EGJ46759.1, EGJ47222.1, EGJ46513.1, EGJ48034.1, EGJ46814.1, EGJ46717.2, EGJ47271.1, EGJ46528.2, EGJ47380.1, EGJ46201.2, EGJ48233.1, EGJ48235.1, EGJ46410.2, EGJ47803.2, EGJ46743.2, EGJ45545.2, EGJ46834.2, EGJ46802.1, EGJ48185.2, EGJ47221.1, EGJ47466.1

Subsystem: Transport